guanosine ribonucleotides de novo biosynthesis in Holdemania filiformis DSM 12042
Subsystem of Generated by homology with MetaCyc database (JunGeng/Microbiota-D3), a genome-scale metabolic model of Holdemania filiformis DSM 12042. It holds 4 reactions and 5 genes.

reaction | equation | compartment | EC | gene rule | PMID
IMP-DEHYDROG-RXN: IMP dehydrogenase;inosine-5'-monophosphate dehydrogenase;inosine 5'-monophosphate dehydrogenase | IMP + NAD+ + H2O ⇌ NADH + H+ + XMP | system | 1.1.1.205 | WP_006060786.1 | -
GMP-SYN-GLUT-RXN: GMP synthase;xanthosine-5'-phosphate:L-glutamine amido-ligase (AMP-forming) | ATP + L-glutamine + H2O + XMP → AMP + L-glutamate + GMP + diphosphate + 2 H+ | system | 6.3.5.2 | WP_006060785.1 or WP_006061048.1 | -
GUANYL-KIN-RXN: GMP kinase;guanylate kinase | ATP + GMP ⇌ ADP + GDP | system | 2.7.4.8 | WP_039865062.1 | -
GDPKIN-RXN: GDP kinase | ATP + GDP → ADP + GTP | system | 2.7.4.6 | WP_006058585.1 | -

Genes: WP_006060786.1, WP_039865062.1, WP_006060785.1, WP_006061048.1, WP_006058585.1